Transport, periplasmatic in Escherichia coli O26 H11 str CVM10021 (part 3 of 6)
Subsystem of AGORA2 Escherichia coli O26 H11 str CVM10021, a genome-scale metabolic model of Escherichia coli O26 H11 str CVM10021, version 2.01. It holds 1135 reactions.

371. Copper transport via ABC system, periplasmatic (Cuabcpp)
   ATP [cytosol] + Cu2+ [periplasm] + H2O [cytosol] -> ADP [cytosol] + Cu2+ [cytosol] + H+ [cytosol] + phosphate [cytosol]

372. Copper export via ATPase, periplasmatic (Cut1pp)
   ATP [cytosol] + Cu2+ [cytosol] + H2O [cytosol] -> ADP [cytosol] + Cu2+ [periplasm] + H+ [cytosol] + phosphate [cytosol]

373. cerivastatin-M1-glucuronide diffusion extracellular to periplasm (CVM1GLUCtex)
   cerivastatin-M1-glucuronide [extracellular space] <-> cerivastatin-M1-glucuronide [periplasm]

374. Glucuronate transport in via proton symport cerivastatin-M1-glucuronide, periplasmatic (CVM1GLUCt2pp)
   cerivastatin-M1-glucuronide [periplasm] + H+ [periplasm] -> cerivastatin-M1-glucuronide [cytosol] + H+ [cytosol]

375. cerivastatin-M23-glucuronide diffusion extracellular to periplasm (CVM23GLUCtex)
   cerivastatin-M23-glucuronide [extracellular space] <-> cerivastatin-M23-glucuronide [periplasm]

376. Glucuronate transport in via proton symport cerivastatin-M23-glucuronide, periplasmatic (CVM23GLUCt2pp)
   cerivastatin-M23-glucuronide [periplasm] + H+ [periplasm] -> cerivastatin-M23-glucuronide [cytosol] + H+ [cytosol]

377. Cyanate diffusion extracellular to periplasm (CYNTtex)
   Cyanate [extracellular space] <-> Cyanate [periplasm]

378. Cyanate transport via proton symport, periplasmatic (CYNTt2pp)
   Cyanate [periplasm] + H+ [periplasm] -> Cyanate [cytosol] + H+ [cytosol]

379. Cytidine diffusion extracellular to periplasm (CYTDtex)
   Cytidine [extracellular space] <-> Cytidine [periplasm]

380. cytidine transport in via proton symport, periplasmatic (CYTDt2pp)
   Cytidine [periplasm] + H+ [periplasm] -> Cytidine [cytosol] + H+ [cytosol]

381. Cytidine Transport in via Sodium Symport, periplasmatic (CYTDt4pp)
   Cytidine [periplasm] + Sodium [periplasm] -> Cytidine [cytosol] + Sodium [cytosol]

382. Clonazepam diffusion extracellular to periplasm (CZPtex)
   Clonazepam [extracellular space] <-> Clonazepam [periplasm]

383. Deaminated Amiodarone Glucuronide (M14) diffusion extracellular to periplasm (DAA_GLCtex)
   Deaminated Amiodarone Glucuronide (M14) [extracellular space] <-> Deaminated Amiodarone Glucuronide (M14) [periplasm]

384. Glucuronate transport in via proton symport Deaminated Amiodarone Glucuronide (M14), periplasmatic (DAA_GLCt2pp)
   Deaminated Amiodarone Glucuronide (M14) [periplasm] + H+ [periplasm] -> Deaminated Amiodarone Glucuronide (M14) [cytosol] + H+ [cytosol]

385. beta-glucuronidase reaction product export Deaminated Amiodarone (M5), periplasmatic (DAAtepp)
   Deaminated Amiodarone (M5) [cytosol] -> Deaminated Amiodarone (M5) [periplasm]

386. Deaminated Amiodarone (M5) diffusion extracellular to periplasm (DAAtex)
   Deaminated Amiodarone (M5) [extracellular space] <-> Deaminated Amiodarone (M5) [periplasm]

387. 2-deoxyadenosine diffusion extracellular to periplasm (DAD_2tex)
   2-deoxyadenosine [extracellular space] <-> 2-deoxyadenosine [periplasm]

388. deoxyadenosine transport in via proton symport reversible, periplasmatic (DADNt2rpp)
   2-deoxyadenosine [periplasm] + H+ [periplasm] <-> 2-deoxyadenosine [cytosol] + H+ [cytosol]

389. Diclofenac Acyl Glucuronide diffusion extracellular to periplasm (DCF_GLCtex)
   Diclofenac Acyl Glucuronide [extracellular space] <-> Diclofenac Acyl Glucuronide [periplasm]

390. Glucuronate transport in via proton symport Diclofenac Acyl Glucuronide, periplasmatic (DCF_GLCt2pp)
   Diclofenac Acyl Glucuronide [periplasm] + H+ [periplasm] -> Diclofenac Acyl Glucuronide [cytosol] + H+ [cytosol]

391. beta-glucuronidase reaction product export Diclofenac, periplasmatic (DCFtepp)
   Diclofenac [cytosol] -> Diclofenac [periplasm]

392. Diclofenac diffusion extracellular to periplasm (DCFtex)
   Diclofenac [extracellular space] <-> Diclofenac [periplasm]

393. Deoxycytidine diffusion extracellular to periplasm (DCYTtex)
   Deoxycytidine [extracellular space] <-> Deoxycytidine [periplasm]

394. deoxycytidine transport in via proton symport reversible, periplasmatic (DCYTt2rpp)
   Deoxycytidine [periplasm] + H+ [periplasm] <-> Deoxycytidine [cytosol] + H+ [cytosol]

395. Di-N-Desethylamiodarone Glucuronide Conjugate (DDEA_Glc)  diffusion extracellular to periplasm (DDEA_GLCtex)
   Di-N-Desethylamiodarone Glucuronide Conjugate (DDEA_Glc) [extracellular space] <-> Di-N-Desethylamiodarone Glucuronide Conjugate (DDEA_Glc) [periplasm]

396. Glucuronate transport in via proton symport Di-N-Desethylamiodarone Glucuronide Conjugate (DDEA_Glc), periplasmatic (DDEA_GLCt2pp)
   Di-N-Desethylamiodarone Glucuronide Conjugate (DDEA_Glc) [periplasm] + H+ [periplasm] -> Di-N-Desethylamiodarone Glucuronide Conjugate (DDEA_Glc) [cytosol] + H+ [cytosol]

397. beta-glucuronidase reaction product export Di-N-Desethylamiodarone (DDEA), periplasmatic (DDEAtepp)
   Di-N-Desethylamiodarone (DDEA) [cytosol] -> Di-N-Desethylamiodarone (DDEA) [periplasm]

398. Di-N-Desethylamiodarone (DDEA)  diffusion extracellular to periplasm (DDEAtex)
   Di-N-Desethylamiodarone (DDEA) [extracellular space] <-> Di-N-Desethylamiodarone (DDEA) [periplasm]

399. Desmethylastemozole Glucuronide diffusion extracellular to periplasm (DES_ASTZL_GLCtex)
   Desmethylastemozole Glucuronide [extracellular space] <-> Desmethylastemozole Glucuronide [periplasm]

400. Glucuronate transport in via proton symport Desmethylastemozole Glucuronide, periplasmatic (DES_ASTZL_GLCt2pp)
   Desmethylastemozole Glucuronide [periplasm] + H+ [periplasm] -> Desmethylastemozole Glucuronide [cytosol] + H+ [cytosol]

401. beta-glucuronidase reaction product export Desmethylastemizole, periplasmatic (DES_ASTZLtepp)
   Desmethylastemizole [cytosol] -> Desmethylastemizole [periplasm]

402. Desmethylastemizole diffusion extracellular to periplasm (DES_ASTZLtex)
   Desmethylastemizole [extracellular space] <-> Desmethylastemizole [periplasm]

403. Gemcitabine diffusion extracellular to periplasm (DFDCYTDtex)
   Gemcitabine [extracellular space] <-> Gemcitabine [periplasm]

404. Cytidine Deaminase (Gemcitabine), periplasmatic (DFDCYTDDepp)
   Gemcitabine + H2O + H+ -> 2,2-Difluorodeoxyuridine + Ammonium  (periplasm)

405. 2,2-Difluorodeoxyuridine diffusion extracellular to periplasm (DFDURItex)
   2,2-Difluorodeoxyuridine [extracellular space] <-> 2,2-Difluorodeoxyuridine [periplasm]

406. Deoxyguanosine diffusion extracellular to periplasm (DGSNtex)
   Deoxyguanosine [extracellular space] <-> Deoxyguanosine [periplasm]

407. deoxyguanosine transport in via proton symport, periplasmatic (DGSNt2pp)
   Deoxyguanosine [periplasm] + H+ [periplasm] -> Deoxyguanosine [cytosol] + H+ [cytosol]

408. 5,6-Dihydro-5-fluorouracil diffusion extracellular to periplasm (DH5FURAtex)
   5,6-Dihydro-5-fluorouracil [extracellular space] <-> 5,6-Dihydro-5-fluorouracil [periplasm]

409. 5,6-Dihydro 5-Fluoro Uracil Transport via Faciliated Diffusion, periplasmatic (DH5FURAtpp)
   5,6-Dihydro-5-fluorouracil [periplasm] <-> 5,6-Dihydro-5-fluorouracil [cytosol]

410. 2,3-dihydroxicinnamic acid diffusion extracellular to periplasm (DHCINNMtex)
   2,3-dihydroxicinnamic acid [extracellular space] <-> 2,3-dihydroxicinnamic acid [periplasm]

411. 2,3-dihydroxicinnamic acid transport in via proton symport reversible, periplasmatic (DHCINNMt2rpp)
   2,3-dihydroxicinnamic acid [periplasm] + H+ [periplasm] <-> 2,3-dihydroxicinnamic acid [cytosol] + H+ [cytosol]

412. 3-(2,3-Dihydroxyphenyl)propanoate diffusion extracellular to periplasm (DHPPPNtex)
   3-(2,3-Dihydroxyphenyl)propanoate [extracellular space] <-> 3-(2,3-Dihydroxyphenyl)propanoate [periplasm]

413. 3-(2,3-Dihydroxyphenyl)propanoate transport in via proton symport reversible, periplasmatic (DHPPPNt2rpp)
   3-(2,3-Dihydroxyphenyl)propanoate [periplasm] + H+ [periplasm] <-> 3-(2,3-Dihydroxyphenyl)propanoate [cytosol] + H+ [cytosol]

414. Digoxin 16-Glucuronide diffusion extracellular to periplasm (DIGOXIN_GLCtex)
   Digoxin 16-Glucuronide [extracellular space] <-> Digoxin 16-Glucuronide [periplasm]

415. Glucuronate transport in via proton symport Digoxin 16-Glucuronide, periplasmatic (DIGOXIN_GLCt2pp)
   Digoxin 16-Glucuronide [periplasm] + H+ [periplasm] -> Digoxin 16-Glucuronide [cytosol] + H+ [cytosol]

416. beta-glucuronidase reaction product export Digoxin, periplasmatic (DIGOXINtepp)
   Digoxin [cytosol] -> Digoxin [periplasm]

417. Digoxin diffusion extracellular to periplasm (DIGOXINtex)
   Digoxin [extracellular space] <-> Digoxin [periplasm]

418. Deoxyinosine diffusion extracellular to periplasm (DINtex)
   Deoxyinosine [extracellular space] <-> Deoxyinosine [periplasm]

419. deoxyinosine transport in via proton symport, periplasmatic (DINSt2pp)
   Deoxyinosine [periplasm] + H+ [periplasm] -> Deoxyinosine [cytosol] + H+ [cytosol]

420. Deleobuvir Glucuronide diffusion extracellular to periplasm (DLB_GLCtex)
   Deleobuvir Glucuronide [extracellular space] <-> Deleobuvir Glucuronide [periplasm]

421. Glucuronate transport in via proton symport Deleobuvir Glucuronide, periplasmatic (DLB_GLCt2pp)
   Deleobuvir Glucuronide [periplasm] + H+ [periplasm] -> Deleobuvir Glucuronide [cytosol] + H+ [cytosol]

422. beta-glucuronidase reaction product export Deleobuvir, periplasmatic (DLBtepp)
   Deleobuvir [cytosol] -> Deleobuvir [periplasm]

423. Deleobuvir diffusion extracellular to periplasm (DLBtex)
   Deleobuvir [extracellular space] <-> Deleobuvir [periplasm]

424. Dimethylamine diffusion extracellular to periplasm (DMAtex)
   Dimethylamine [extracellular space] <-> Dimethylamine [periplasm]

425. Dimethylamine transport via proton symport, reversible, periplasmatic (DMAt2rpp)
   Dimethylamine [periplasm] + H+ [periplasm] <-> Dimethylamine [cytosol] + H+ [cytosol]

426. Dimethyl sulfoxide diffusion extracellular to periplasm (DMSOtex)
   Dimethyl sulfoxide [extracellular space] <-> Dimethyl sulfoxide [periplasm]

427. Dimethyl sulfide diffusion extracellular to periplasm (DMStex)
   Dimethyl sulfide [extracellular space] <-> Dimethyl sulfide [periplasm]

428. beta-glucuronidase reaction product export 5-O-Desmethyl Donepezil, periplasmatic (DNPZ_5DEStepp)
   5-O-Desmethyl Donepezil [cytosol] -> 5-O-Desmethyl Donepezil [periplasm]

429. 5-O-Desmethyl Donepezil diffusion extracellular to periplasm (DNPZ_5DEStex)
   5-O-Desmethyl Donepezil [extracellular space] <-> 5-O-Desmethyl Donepezil [periplasm]

430. beta-glucuronidase reaction product export 6-O-Desmethyldonepezil, periplasmatic (DNPZ_6DEStepp)
   6-O-Desmethyldonepezil [cytosol] -> 6-O-Desmethyldonepezil [periplasm]

431. 6-O-Desmethyldonepezil diffusion extracellular to periplasm (DNPZ_6DEStex)
   6-O-Desmethyldonepezil [extracellular space] <-> 6-O-Desmethyldonepezil [periplasm]

432. Donepezil Metabolite M11 diffusion extracellular to periplasm (DNPZ_M11tex)
   Donepezil Metabolite M11 [extracellular space] <-> Donepezil Metabolite M11 [periplasm]

433. Glucuronate transport in via proton symport Donepezil Metabolite M11, periplasmatic (DNPZ_M11t2pp)
   Donepezil Metabolite M11 [periplasm] + H+ [periplasm] -> Donepezil Metabolite M11 [cytosol] + H+ [cytosol]

434. Donepezil Metabolite M12 diffusion extracellular to periplasm (DNPZ_M12tex)
   Donepezil Metabolite M12 [extracellular space] <-> Donepezil Metabolite M12 [periplasm]

435. Glucuronate transport in via proton symport Donepezil Metabolite M12, periplasmatic (DNPZ_M12t2pp)
   Donepezil Metabolite M12 [periplasm] + H+ [periplasm] -> Donepezil Metabolite M12 [cytosol] + H+ [cytosol]

436. Donepezil Metabolite M13 diffusion extracellular to periplasm (DNPZ_M13tex)
   Donepezil Metabolite M13 [extracellular space] <-> Donepezil Metabolite M13 [periplasm]

437. Glucuronate transport in via proton symport Donepezil Metabolite M13, periplasmatic (DNPZ_M13t2pp)
   Donepezil Metabolite M13 [periplasm] + H+ [periplasm] -> Donepezil Metabolite M13 [cytosol] + H+ [cytosol]

438. Donepezil Metabolite M14 diffusion extracellular to periplasm (DNPZ_M14tex)
   Donepezil Metabolite M14 [extracellular space] <-> Donepezil Metabolite M14 [periplasm]

439. Glucuronate transport in via proton symport Donepezil Metabolite M14, periplasmatic (DNPZ_M14t2pp)
   Donepezil Metabolite M14 [periplasm] + H+ [periplasm] -> Donepezil Metabolite M14 [cytosol] + H+ [cytosol]

440. beta-glucuronidase reaction product export Donepezil Metabolite M9, periplasmatic (DNPZ_M9tepp)
   Donepezil Metabolite M9 [cytosol] -> Donepezil Metabolite M9 [periplasm]

441. Donepezil Metabolite M9 diffusion extracellular to periplasm (DNPZ_M9tex)
   Donepezil Metabolite M9 [extracellular space] <-> Donepezil Metabolite M9 [periplasm]

442. Etravarine Dihydroxylated Glucuronide diffusion extracellular to periplasm (DOH_ETR_GLCtex)
   Etravarine Dihydroxylated Glucuronide [extracellular space] <-> Etravarine Dihydroxylated Glucuronide [periplasm]

443. Glucuronate transport in via proton symport Etravarine Dihydroxylated Glucuronide, periplasmatic (DOH_ETR_GLCt2pp)
   Etravarine Dihydroxylated Glucuronide [periplasm] + H+ [periplasm] -> Etravarine Dihydroxylated Glucuronide [cytosol] + H+ [cytosol]

444. beta-glucuronidase reaction product export Etravarine Dihydroxylated (M4  M5  M6), periplasmatic (DOH_ETRtepp)
   Etravarine Dihydroxylated (M4, M5, M6) [cytosol] -> Etravarine Dihydroxylated (M4, M5, M6) [periplasm]

445. Etravarine Dihydroxylated (M4, M5, M6) diffusion extracellular to periplasm (DOH_ETRtex)
   Etravarine Dihydroxylated (M4, M5, M6) [extracellular space] <-> Etravarine Dihydroxylated (M4, M5, M6) [periplasm]

446. Dihydroxyvoriconazole Glucuronide diffusion extracellular to periplasm (DOH_VCZ_GLCtex)
   Dihydroxyvoriconazole Glucuronide [extracellular space] <-> Dihydroxyvoriconazole Glucuronide [periplasm]

447. Glucuronate transport in via proton symport Dihydroxyvoriconazole Glucuronide, periplasmatic (DOH_VCZ_GLCt2pp)
   Dihydroxyvoriconazole Glucuronide [periplasm] + H+ [periplasm] -> Dihydroxyvoriconazole Glucuronide [cytosol] + H+ [cytosol]

448. beta-glucuronidase reaction product export Dihydroxyvoriconazole, periplasmatic (DOH_VCZtepp)
   Dihydroxyvoriconazole [cytosol] -> Dihydroxyvoriconazole [periplasm]

449. Dihydroxyvoriconazole diffusion extracellular to periplasm (DOH_VCZtex)
   Dihydroxyvoriconazole [extracellular space] <-> Dihydroxyvoriconazole [periplasm]

450. 2-deoxy-D-ribose diffusion extracellular to periplasm (DRIBtex)
   2-deoxy-D-ribose [extracellular space] <-> 2-deoxy-D-ribose [periplasm]

451. Deoxyribose transport via ABC system, periplasmatic (DRIBabcpp)
   ATP [cytosol] + 2-deoxy-D-ribose [periplasm] + H2O [cytosol] -> ADP [cytosol] + 2-deoxy-D-ribose [cytosol] + H+ [cytosol] + phosphate [cytosol]

452. Deoxyuridine diffusion extracellular to periplasm (DURItex)
   Deoxyuridine [extracellular space] <-> Deoxyuridine [periplasm]

453. deoxyuridine transport in via proton symport, periplasmatic (DURIt2pp)
   Deoxyuridine [periplasm] + H+ [periplasm] -> Deoxyuridine [cytosol] + H+ [cytosol]

454. Dextrorphan O-Glucuronide diffusion extracellular to periplasm (DXO_GLCtex)
   Dextrorphan O-Glucuronide [extracellular space] <-> Dextrorphan O-Glucuronide [periplasm]

455. Glucuronate transport in via proton symport Dextrorphan O-Glucuronide, periplasmatic (DXO_GLCt2pp)
   Dextrorphan O-Glucuronide [periplasm] + H+ [periplasm] -> Dextrorphan O-Glucuronide [cytosol] + H+ [cytosol]

456. beta-glucuronidase reaction product export Dextrorphan, periplasmatic (DXOtepp)
   Dextrorphan [cytosol] -> Dextrorphan [periplasm]

457. Dextrorphan diffusion extracellular to periplasm (DXOtex)
   Dextrorphan [extracellular space] <-> Dextrorphan [periplasm]

458. Efavirenz Glucuronide diffusion extracellular to periplasm (EFV_GLCtex)
   Efavirenz Glucuronide [extracellular space] <-> Efavirenz Glucuronide [periplasm]

459. Glucuronate transport in via proton symport Efavirenz Glucuronide, periplasmatic (EFV_GLCt2pp)
   Efavirenz Glucuronide [periplasm] + H+ [periplasm] -> Efavirenz Glucuronide [cytosol] + H+ [cytosol]

460. beta-glucuronidase reaction product export Efavirenz, periplasmatic (EFVtepp)
   Efavirenz [cytosol] -> Efavirenz [periplasm]

461. Efavirenz diffusion extracellular to periplasm (EFVtex)
   Efavirenz [extracellular space] <-> Efavirenz [periplasm]

462. Eltrombopag Glucuronide (M2) diffusion extracellular to periplasm (ELTR_GLCtex)
   Eltrombopag Glucuronide (M2) [extracellular space] <-> Eltrombopag Glucuronide (M2) [periplasm]

463. Glucuronate transport in via proton symport Eltrombopag Glucuronide (M2), periplasmatic (ELTR_GLCt2pp)
   Eltrombopag Glucuronide (M2) [periplasm] + H+ [periplasm] -> Eltrombopag Glucuronide (M2) [cytosol] + H+ [cytosol]

464. Eltrombopag M3 (Glucuronide Conjugate) diffusion extracellular to periplasm (ELTR_M3tex)
   Eltrombopag M3 (Glucuronide Conjugate) [extracellular space] <-> Eltrombopag M3 (Glucuronide Conjugate) [periplasm]

465. Glucuronate transport in via proton symport Eltrombopag M3 (Glucuronide Conjugate), periplasmatic (ELTR_M3t2pp)
   Eltrombopag M3 (Glucuronide Conjugate) [periplasm] + H+ [periplasm] -> Eltrombopag M3 (Glucuronide Conjugate) [cytosol] + H+ [cytosol]

466. Eltrombopag M4 (Glucuronide Conjugate) diffusion extracellular to periplasm (ELTR_M4tex)
   Eltrombopag M4 (Glucuronide Conjugate) [extracellular space] <-> Eltrombopag M4 (Glucuronide Conjugate) [periplasm]

467. Glucuronate transport in via proton symport Eltrombopag M4 (Glucuronide Conjugate), periplasmatic (ELTR_M4t2pp)
   Eltrombopag M4 (Glucuronide Conjugate) [periplasm] + H+ [periplasm] -> Eltrombopag M4 (Glucuronide Conjugate) [cytosol] + H+ [cytosol]

468. beta-glucuronidase reaction product export Eltrombopag, periplasmatic (ELTRtepp)
   Eltrombopag [cytosol] -> Eltrombopag [periplasm]

469. Eltrombopag diffusion extracellular to periplasm (ELTRtex)
   Eltrombopag [extracellular space] <-> Eltrombopag [periplasm]

470. 17beta-estradiol 3-glucosiduronic acid diffusion extracellular to periplasm (ESTRADIOLGLCtex)
   17beta-estradiol 3-glucosiduronic acid [extracellular space] <-> 17beta-estradiol 3-glucosiduronic acid [periplasm]

471. Glucuronate transport in via proton symport estradiol-17-glucuronide, periplasmatic (ESTRADIOLGLCt2ipp)
   17beta-estradiol 3-glucosiduronic acid [periplasm] + H+ [periplasm] -> 17beta-estradiol 3-glucosiduronic acid [cytosol] + H+ [cytosol]

472. beta-glucuronidase reaction product export estradiol, periplasmatic (ESTRADIOLtepp)
   Estradiol c [cytosol] -> Estradiol c [periplasm]

473. estradiol diffusion extracellular to periplasm (ESTRADIOLtex)
   Estradiol c [extracellular space] <-> Estradiol c [periplasm]

474. 16-Glucuronide-estriol diffusion extracellular to periplasm (ESTRIOLGLCtex)
   16-Glucuronide-estriol [extracellular space] <-> 16-Glucuronide-estriol [periplasm]

475. Glucuronate transport in via proton symport estriol-16-glucuronide, periplasmatic (ESTRIOLGLCt2pp)
   16-Glucuronide-estriol [periplasm] + H+ [periplasm] -> 16-Glucuronide-estriol [cytosol] + H+ [cytosol]

476. beta-glucuronidase reaction product export estriol, periplasmatic (ESTRIOLtepp)
   Estriol c [cytosol] -> Estriol c [periplasm]

477. estriol diffusion extracellular to periplasm (ESTRIOLtex)
   Estriol c [extracellular space] <-> Estriol c [periplasm]

478. estrone 3-glucosiduronic acid diffusion extracellular to periplasm (ESTRONEGLCtex)
   estrone 3-glucosiduronic acid [extracellular space] <-> estrone 3-glucosiduronic acid [periplasm]

479. Glucuronate transport in via proton symport Estrone-3-glucuronide, periplasmatic (ESTRONEGLCt2pp)
   estrone 3-glucosiduronic acid [periplasm] + H+ [periplasm] -> estrone 3-glucosiduronic acid [cytosol] + H+ [cytosol]

480. estrone diffusion extracellular to periplasm (ESTRONEtex)
   Estrone cytosol [extracellular space] <-> Estrone cytosol [periplasm]

481. beta-glucuronidase reaction product export estrone, periplasmatic (ESTRONEtpp)
   Estrone cytosol [cytosol] -> Estrone cytosol [periplasm]

482. etha[c] diffusion extracellular to periplasm (ETHAtex)
   Ethanolamine [extracellular space] <-> Ethanolamine [periplasm]

483. Ethanolamine transport in via proton symport, periplasmatic (ETHAt2pp)
   Ethanolamine [periplasm] + H+ [periplasm] -> Ethanolamine [cytosol] + H+ [cytosol]

484. ethanesulfonate diffusion extracellular to periplasm (ETHSO3tex)
   ethanesulfonate [extracellular space] <-> ethanesulfonate [periplasm]

485. ethanesulfonate transport via ABC system, periplasmatic (ETHSO3abcpp)
   ATP [cytosol] + ethanesulfonate [periplasm] + H2O [cytosol] -> ADP [cytosol] + ethanesulfonate [cytosol] + H+ [cytosol] + phosphate [cytosol]

486. ethanol diffusion extracellular to periplasm (ETOHtex)
   Ethanol [extracellular space] <-> Ethanol [periplasm]

487. ethanol reversible transport via proton symport, periplasmatic (ETOHt2rpp)
   Ethanol [periplasm] + H+ [periplasm] <-> Ethanol [cytosol] + H+ [cytosol]

488. Ezetimibe Glucuronide diffusion extracellular to periplasm (EZTMB_GLCtex)
   Ezetimibe Glucuronide [extracellular space] <-> Ezetimibe Glucuronide [periplasm]

489. Glucuronate transport in via proton symport Ezetimibe Glucuronide, periplasmatic (EZTMB_GLCt2pp)
   Ezetimibe Glucuronide [periplasm] + H+ [periplasm] -> Ezetimibe Glucuronide [cytosol] + H+ [cytosol]

490. beta-glucuronidase reaction product export Ezetimibe, periplasmatic (EZTMBtepp)
   Ezetimibe [cytosol] -> Ezetimibe [periplasm]

491. Ezetimibe diffusion extracellular to periplasm (EZTMBtex)
   Ezetimibe [extracellular space] <-> Ezetimibe [periplasm]

492. formaldehyde diffusion extracellular to periplasm (FALDtex)
   formaldehyde [extracellular space] <-> formaldehyde [periplasm]

493. Free Diffusion, periplasmatic (r1421pp)
   formaldehyde [periplasm] <-> formaldehyde [cytosol]

494. 5-Fluorocytosine diffusion extracellular to periplasm (FCSNtex)
   5-Fluorocytosine [extracellular space] <-> 5-Fluorocytosine [periplasm]

495. 5-fluorocytosine transport via Faciliated Diffusion, periplasmatic (FCSNtpp)
   5-Fluorocytosine [periplasm] <-> 5-Fluorocytosine [cytosol]

496. Fe2+ diffusion extracellular to periplasm (FE2tex)
   Fe2+ [extracellular space] <-> Fe2+ [periplasm]

497. iron (II) transport via ABC system, periplasmatic (FE2abcpp)
   ATP [cytosol] + Fe2+ [periplasm] + H2O [cytosol] -> ADP [cytosol] + Fe2+ [cytosol] + H+ [cytosol] + phosphate [cytosol]

498. Fe3+ diffusion extracellular to periplasm (FE3tex)
   Fe3+ [extracellular space] <-> Fe3+ [periplasm]

499. iron (III) transport via ABC system, periplasmatic (FE3abcpp), EC 3.6.3.30
   ATP [cytosol] + Fe3+ [periplasm] + H2O [cytosol] -> ADP [cytosol] + Fe3+ [cytosol] + H+ [cytosol] + phosphate [cytosol]

500. iron III transport, periplasmatic (FE3t4pp)
   Fe3+ [periplasm] -> Fe3+ [cytosol]

501. Ferrichrome diffusion extracellular to periplasm (FECRMtex)
   Ferrichrome [extracellular space] <-> Ferrichrome [periplasm]

502. Ferrichrome transport via ABC module, periplasmatic (FECRMabcpp), EC 3.6.3.34
   ATP [cytosol] + Ferrichrome [periplasm] + H2O [cytosol] -> ADP [cytosol] + Ferrichrome [cytosol] + H+ [cytosol] + phosphate [cytosol]

503. Folate secretion, periplasmatic (FOLtepp)
   Folate [cytosol] -> Folate [periplasm]

504. Folate diffusion extracellular to periplasm (FOLtex)
   Folate [extracellular space] <-> Folate [periplasm]

505. Formate diffusion extracellular to periplasm (FORtex)
   Formate [extracellular space] <-> Formate [periplasm]

506. formate transport in via proton symport, periplasmatic (FORt2rpp)
   Formate [periplasm] + H+ [periplasm] <-> Formate [cytosol] + H+ [cytosol]

507. D-Fructuronate diffusion extracellular to periplasm (FRUURtex)
   D-Fructuronate [extracellular space] <-> D-Fructuronate [periplasm]

508. D-fructuronate transport via proton symport, reversible, periplasmatic (FRUURt2rpp)
   D-Fructuronate [periplasm] + H+ [periplasm] <-> D-Fructuronate [cytosol] + H+ [cytosol]

509. D-Fructose diffusion extracellular to periplasm (FRUtex)
   D-Fructose [extracellular space] <-> D-Fructose [periplasm]

510. D-fructose transport via PEP:Pyr PTS, periplasmatic (FRUptspp)
   D-Fructose [periplasm] + Phosphoenolpyruvate [cytosol] -> D-Fructose 1-phosphate [cytosol] + Pyruvate [cytosol]

511. L-Fucose 1-phosphate diffusion extracellular to periplasm (FUC1P_Ltex)
   L-Fucose 1-phosphate [extracellular space] <-> L-Fucose 1-phosphate [periplasm]

512. Fucose 1-phosphate transport via phosphate antiport, periplasmatic (F1PPtpp)
   L-Fucose 1-phosphate [periplasm] + 2 phosphate [cytosol] <-> L-Fucose 1-phosphate [cytosol] + 2 phosphate [periplasm]

513. Fumarate diffusion extracellular to periplasm (FUMtex)
   Fumarate [extracellular space] <-> Fumarate [periplasm]

514. Fumarate transport via proton symport (2 H), periplasmatic (FUMt2_2pp)
   Fumarate [periplasm] + 2 H+ [periplasm] -> Fumarate [cytosol] + 2 H+ [cytosol]

515. Fumarate transport via diffusion, periplasmatic (FUMtpp)
   Fumarate [cytosol] <-> Fumarate [periplasm]

516. fumarate irreversible transport via symport, periplasmatic (FUMt2pp)
   Fumarate [periplasm] + H+ [periplasm] -> Fumarate [cytosol] + H+ [cytosol]

517. fluvstatin-glucuronide diffusion extracellular to periplasm (FVSGLUCtex)
   fluvstatin-glucuronide [extracellular space] <-> fluvstatin-glucuronide [periplasm]

518. Glucuronate transport in via proton symport fluvstatin-glucuronide, periplasmatic (FVSGLUCt2pp)
   fluvstatin-glucuronide [periplasm] + H+ [periplasm] -> fluvstatin-glucuronide [cytosol] + H+ [cytosol]

519. des-isopropyl-dihydro-fluvastatin-tetranor-glucuronide diffusion extracellular to periplasm (FVSTETGLUtex)
   des-isopropyl-dihydro-fluvastatin-tetranor-glucuronide [extracellular space] <-> des-isopropyl-dihydro-fluvastatin-tetranor-glucuronide [periplasm]

520. Glucuronate transport in via proton symport des-isopropyl-dihydro-fluvastatin-tetranor-glucuronide, periplasmatic (FVSTETGLUt2pp)
   des-isopropyl-dihydro-fluvastatin-tetranor-glucuronide [periplasm] + H+ [periplasm] -> des-isopropyl-dihydro-fluvastatin-tetranor-glucuronide [cytosol] + H+ [cytosol]

521. beta-glucuronidase reaction product export des-isopropyl-dihydro-fluvastatin-tetranor, periplasmatic (FVSTETtepp)
   des-isopropyl-dihydro-fluvastatin-tetranor [cytosol] -> des-isopropyl-dihydro-fluvastatin-tetranor [periplasm]

522. des-isopropyl-dihydro-fluvastatin-tetranor diffusion extracellular to periplasm (FVSTETtex)
   des-isopropyl-dihydro-fluvastatin-tetranor [extracellular space] <-> des-isopropyl-dihydro-fluvastatin-tetranor [periplasm]

523. beta-glucuronidase reaction product export fluvastatin, periplasmatic (FVStepp)
   fluvastatin [cytosol] -> fluvastatin [periplasm]

524. fluvastatin diffusion extracellular to periplasm (FVStex)
   fluvastatin [extracellular space] <-> fluvastatin [periplasm]

525. D-Glucose 6-phosphate diffusion extracellular to periplasm (G6Ptex)
   D-Glucose 6-phosphate [extracellular space] <-> D-Glucose 6-phosphate [periplasm]

526. Glucose-6-phosphate transport via phosphate antiport, periplasmatic (G6Pt6_2pp)
   D-Glucose 6-phosphate [periplasm] + 2 phosphate [cytosol] -> D-Glucose 6-phosphate [cytosol] + 2 phosphate [periplasm]

527. D-Galactonate diffusion extracellular to periplasm (GALCTN_Dtex)
   D-Galactonate [extracellular space] <-> D-Galactonate [periplasm]

528. D-galactonate transport via proton symport, reversible, periplasmatic (GALCTNt2rpp)
   D-Galactonate [periplasm] + H+ [periplasm] <-> D-Galactonate [cytosol] + H+ [cytosol]

529. D-Galactarate diffusion extracellular to periplasm (GALCT_Dtex)
   D-Galactarate [extracellular space] <-> D-Galactarate [periplasm]

530. galactarate transport in via proton symport, periplasmatic (GALACtpp)
   D-Galactarate [periplasm] + H+ [periplasm] <-> D-Galactarate [cytosol] + H+ [cytosol]

531. galactitol diffusion extracellular to periplasm (GALTtex)
   galactitol [extracellular space] <-> galactitol [periplasm]

532. Galactitol transport via PEP:Pyr PTS, periplasmatic (GALTptspp)
   galactitol [periplasm] + Phosphoenolpyruvate [cytosol] -> Galactitol 1-phosphate [cytosol] + Pyruvate [cytosol]

533. galacturonate transport in via proton symport, periplasmatic (GALURt2rpp)
   D-Galacturonate [cytosol] + H+ [cytosol] <-> D-Galacturonate [periplasm] + H+ [periplasm]

534. D-Galacturonate diffusion extracellular to periplasm (GALURtex)
   D-Galacturonate [extracellular space] <-> D-Galacturonate [periplasm]

535. D-Galactose diffusion extracellular to periplasm (GALtex)
   D-Galactose [extracellular space] <-> D-Galactose [periplasm]

536. D-galactose transport via ABC system, periplasmatic (GALabcpp), EC 3.6.3.17
   ATP [cytosol] + D-Galactose [periplasm] + H2O [cytosol] -> ADP [cytosol] + D-Galactose [cytosol] + H+ [cytosol] + phosphate [cytosol]

537. Galactose Transport (Uniport), periplasmatic (GALt1rpp)
   D-Galactose [periplasm] <-> D-Galactose [cytosol]

538. D-Galactose Transport via Proton Symport, periplasmatic (GALt2_2ipp)
   D-Galactose [periplasm] + 2 H+ [periplasm] -> D-Galactose [cytosol] + 2 H+ [cytosol]

539. D-Glucosamine diffusion extracellular to periplasm (GAMtex)
   D-Glucosamine [extracellular space] <-> D-Glucosamine [periplasm]

540. D-glucosamine transport via PEP:Pyr PTS, periplasmatic (GAMptspp)
   D-Glucosamine [periplasm] + Phosphoenolpyruvate [cytosol] -> D-Glucosamine 6-phosphate [cytosol] + Pyruvate [cytosol]

541. gamma-butyrobetaine transport, periplasmatic (GBBTNtpp)
   gamma-butyrobetaine [cytosol] -> gamma-butyrobetaine [periplasm]

542. glucuronide-conjugate of 3-methoxy-acetaminophen diffusion extracellular to periplasm (GLC3MEACPtex)
   glucuronide-conjugate of 3-methoxy-acetaminophen [extracellular space] <-> glucuronide-conjugate of 3-methoxy-acetaminophen [periplasm]

543. Glucuronate transport in via proton symport glucuronide-conjugate of 3-methoxy-acetaminophen, periplasmatic (GLC3MEACPt2pp)
   glucuronide-conjugate of 3-methoxy-acetaminophen [periplasm] + H+ [periplasm] -> glucuronide-conjugate of 3-methoxy-acetaminophen [cytosol] + H+ [cytosol]

544. D-gluconate diffusion extracellular to periplasm (GLCNtex)
   D-gluconate [extracellular space] <-> D-gluconate [periplasm]

545. D-gluconate transport via proton symport, reversible, periplasmatic (GLCNt2rpp)
   D-gluconate [periplasm] + H+ [periplasm] <-> D-gluconate [cytosol] + H+ [cytosol]

546. D-glucarate(2-) diffusion extracellular to periplasm (GLCRtex)
   D-glucarate(2-) [extracellular space] <-> D-glucarate(2-) [periplasm]

547. glucarate transport in via proton symport, periplasmatic (GLCRt2pp)
   D-glucarate(2-) [periplasm] + H+ [periplasm] <-> D-glucarate(2-) [cytosol] + H+ [cytosol]

548. D-glucuronate diffusion extracellular to periplasm (GLCURtex)
   D-glucuronate [extracellular space] <-> D-glucuronate [periplasm]

549. glucuronate transport in via proton symport, periplasmatic (GLCURt2rpp)
   D-glucuronate [periplasm] + H+ [periplasm] <-> D-glucuronate [cytosol] + H+ [cytosol]

550. D-glucose diffusion extracellular to periplasm (GLC_Dtex)
   D-glucose [extracellular space] <-> D-glucose [periplasm]

551. D-glucose transport via ABC system, periplasmatic (GLCabcpp), EC 3.6.3.17
   ATP [cytosol] + D-glucose [periplasm] + H2O [cytosol] -> ADP [cytosol] + D-glucose [cytosol] + H+ [cytosol] + phosphate [cytosol]

552. D-glucose transport via PEP:Pyr PTS, periplasmatic (GLCptspp)
   D-glucose [periplasm] + Phosphoenolpyruvate [cytosol] -> D-Glucose 6-phosphate [cytosol] + Pyruvate [cytosol]

553. L-glutamine diffusion extracellular to periplasm (GLN_Ltex)
   L-glutamine [extracellular space] <-> L-glutamine [periplasm]

554. L-glutamine transport via ABC system, periplasmatic (GLNabcpp), EC 3.6.3.21
   ATP [cytosol] + L-glutamine [periplasm] + H2O [cytosol] -> ADP [cytosol] + L-glutamine [cytosol] + H+ [cytosol] + phosphate [cytosol]

555. L-glutamine reversible transport via proton symport, periplasmatic (GLNt2rpp)
   L-glutamine [periplasm] + H+ [periplasm] <-> L-glutamine [cytosol] + H+ [cytosol]

556. Galantamine Glucuronide diffusion extracellular to periplasm (GLTMN_GLCtex)
   Galantamine Glucuronide [extracellular space] <-> Galantamine Glucuronide [periplasm]

557. Glucuronate transport in via proton symport Galantamine Glucuronide, periplasmatic (GLTMN_GLCt2pp)
   Galantamine Glucuronide [periplasm] + H+ [periplasm] -> Galantamine Glucuronide [cytosol] + H+ [cytosol]

558. beta-glucuronidase reaction product export Galantamine, periplasmatic (GLTMNtepp)
   Galantamine [cytosol] -> Galantamine [periplasm]

559. Galantamine diffusion extracellular to periplasm (GLTMNtex)
   Galantamine [extracellular space] <-> Galantamine [periplasm]

560. L-glutamate diffusion extracellular to periplasm (GLU_Ltex)
   L-glutamate [extracellular space] <-> L-glutamate [periplasm]

561. L-glutamate transport via ABC system, periplasmatic (GLUabcpp), EC 3.6.3.21
   ATP [cytosol] + L-glutamate [periplasm] + H2O [cytosol] -> ADP [cytosol] + L-glutamate [cytosol] + H+ [cytosol] + phosphate [cytosol]

562. L-glutamate transport in via proton symport, periplasmatic (GLUt2pp)
   L-glutamate [periplasm] + H+ [periplasm] -> L-glutamate [cytosol] + H+ [cytosol]

563. Major Facilitator (Mfs) Tcdb:2.A.18.6.3, periplasmatic (r1144pp)
   L-glutamate [periplasm] + Sodium [periplasm] -> L-glutamate [cytosol] + Sodium [cytosol]

564. Glycyl-L-asparagine diffusion extracellular to periplasm (GLYASNtex)
   Glycyl-L-asparagine [extracellular space] <-> Glycyl-L-asparagine [periplasm]

565. Glycyl-L-asparagine transport via ABC system, periplasmatic (GLYASNabcpp)
   ATP [cytosol] + Glycyl-L-asparagine [periplasm] + H2O [cytosol] -> ADP [cytosol] + Glycyl-L-asparagine [cytosol] + H+ [cytosol] + phosphate [cytosol]